A KEGG organism pathway
Organism: Stenotrophomonas rhizophila (Prokaryotes > Bacteria > other Gammaproteobacteria > Stenotrophomonas)
Derived from the reference map by orthology, which does not show that the pathway is active here.

## Reaction sequence 1
1. D-Fructose 6-phosphate => D-Glucosamine 6-phosphate. L-Glutamine + D-Fructose 6-phosphate <=> L-Glutamate + D-Glucosamine 6-phosphate (R00768, EC 2.6.1.16). Catalysed by glutamine---fructose-6-phosphate transaminase (isomerizing): BAY15_3175, BAY15_3248.
2. D-Glucosamine 6-phosphate => alpha-D-Glucosamine 1-phosphate. alpha-D-Glucosamine 1-phosphate <=> D-Glucosamine 6-phosphate (R02060, EC 5.4.2.10). Catalysed by phosphoglucosamine mutase: BAY15_2584.
3. alpha-D-Glucosamine 1-phosphate => N-Acetyl-alpha-D-glucosamine 1-phosphate. Acetyl-CoA + alpha-D-Glucosamine 1-phosphate <=> CoA + N-Acetyl-alpha-D-glucosamine 1-phosphate (R05332, EC 2.3.1.157). Catalysed by bifunctional UDP-N-acetylglucosamine pyrophosphorylase / glucosamine-1-phosphate N-acetyltransferase: BAY15_3256.
4. N-Acetyl-alpha-D-glucosamine 1-phosphate => UDP-N-acetyl-alpha-D-glucosamine. UTP + N-Acetyl-alpha-D-glucosamine 1-phosphate <=> Diphosphate + UDP-N-acetyl-alpha-D-glucosamine (R00416, EC 2.7.7.23). Catalysed by bifunctional UDP-N-acetylglucosamine pyrophosphorylase / glucosamine-1-phosphate N-acetyltransferase: BAY15_3256.
5. UDP-N-acetyl-alpha-D-glucosamine => UDP-N-acetyl-3-(1-carboxyvinyl)-D-glucosamine. Phosphoenolpyruvate + UDP-N-acetyl-alpha-D-glucosamine <=> UDP-N-acetyl-3-(1-carboxyvinyl)-D-glucosamine + Orthophosphate (R00660, EC 2.5.1.7). Catalysed by UDP-N-acetylglucosamine 1-carboxyvinyltransferase: BAY15_1116.
6. UDP-N-acetyl-3-(1-carboxyvinyl)-D-glucosamine => UDP-N-acetylmuramate. UDP-N-acetylmuramate + NAD+ <=> UDP-N-acetyl-3-(1-carboxyvinyl)-D-glucosamine + NADH + H+ (R03191, EC 1.3.1.98). Catalysed by UDP-N-acetylmuramate dehydrogenase: BAY15_1729. Alternatively: UDP-N-acetylmuramate + NADP+ <=> UDP-N-acetyl-3-(1-carboxyvinyl)-D-glucosamine + NADPH + H+ (R03192, EC 1.3.1.98). Catalysed by UDP-N-acetylmuramate dehydrogenase: BAY15_1729.

## Reaction sequence 2
1. D-Ribulose 5-phosphate => D-Arabinose 5-phosphate. D-Arabinose 5-phosphate <=> D-Ribulose 5-phosphate (R01530, EC 5.3.1.13). Catalysed by arabinose-5-phosphate isomerase: BAY15_1114.
2. D-Arabinose 5-phosphate => 3-Deoxy-D-manno-octulosonate 8-phosphate. 3-Deoxy-D-manno-octulosonate 8-phosphate + Orthophosphate <=> Phosphoenolpyruvate + D-Arabinose 5-phosphate + H2O (R03254, EC 2.5.1.55). Catalysed by 2-dehydro-3-deoxyphosphooctonate aldolase (KDO 8-P synthase): BAY15_1735.
3. 3-Deoxy-D-manno-octulosonate 8-phosphate => 3-Deoxy-D-manno-octulosonate. 3-Deoxy-D-manno-octulosonate 8-phosphate + H2O <=> 3-Deoxy-D-manno-octulosonate + Orthophosphate (R03350, EC 3.1.3.45). Catalysed by 3-deoxy-D-manno-octulosonate 8-phosphate phosphatase (KDO 8-P phosphatase): BAY15_1113.
4. 3-Deoxy-D-manno-octulosonate => CMP-3-deoxy-D-manno-octulosonate. CTP + 3-Deoxy-D-manno-octulosonate <=> Diphosphate + CMP-3-deoxy-D-manno-octulosonate (R03351, EC 2.7.7.38). Catalysed by 3-deoxy-manno-octulosonate cytidylyltransferase (CMP-KDO synthetase): BAY15_1506.

## Reaction sequence 3
1. D-Glucose 1-phosphate => dTDP-glucose. dTTP + D-Glucose 1-phosphate <=> Diphosphate + dTDP-glucose (R02328, EC 2.7.7.24). Catalysed by glucose-1-phosphate thymidylyltransferase: BAY15_0716.
2. dTDP-glucose => dTDP-4-oxo-6-deoxy-D-glucose. dTDP-glucose <=> dTDP-4-oxo-6-deoxy-D-glucose + H2O (R06513, EC 4.2.1.46). Catalysed by dTDP-glucose 4,6-dehydratase: BAY15_0715.
3. dTDP-4-oxo-6-deoxy-D-glucose <=> dTDP-4-dehydro-beta-L-rhamnose (R06514, EC 5.1.3.13). Catalysed by dTDP-4-dehydrorhamnose 3,5-epimerase: BAY15_0717.
4. dTDP-4-dehydro-beta-L-rhamnose => dTDP-L-rhamnose. dTDP-L-rhamnose + NADP+ <=> dTDP-4-dehydro-beta-L-rhamnose + NADPH + H+ (R02777, EC 1.1.1.133). Catalysed by dTDP-4-dehydrorhamnose reductase: BAY15_0718.

## Reaction sequence 4
1. 1,6-Anhydro-N-acetyl-beta-muramate => N-Acetylmuramic acid 6-phosphate. ATP + 1,6-Anhydro-N-acetyl-beta-muramate + H2O <=> ADP + N-Acetylmuramic acid 6-phosphate (R12755, EC 2.7.1.170). Catalysed by anhydro-N-acetylmuramic acid kinase: BAY15_0510.
2. N-Acetylmuramic acid 6-phosphate => N-Acetylmuramate. N-Acetylmuramic acid 6-phosphate + H2O <=> N-Acetylmuramate + Orthophosphate (R11785, EC 3.1.3.105). Catalysed by N-acetyl-D-muramate 6-phosphate phosphatase: BAY15_2481.
3. N-Acetylmuramate => N-Acetylmuramic acid alpha-1-phosphate. N-Acetylmuramate + ATP <=> N-Acetylmuramic acid alpha-1-phosphate + ADP (R11024, EC 2.7.1.221). Catalysed by N-acetylmuramate 1-kinase: BAY15_1129.
4. N-Acetylmuramic acid alpha-1-phosphate => UDP-N-acetylmuramate. N-Acetylmuramic acid alpha-1-phosphate + UTP <=> UDP-N-acetylmuramate + Diphosphate (R11025, EC 2.7.7.99). Catalysed by N-acetyl-alpha-D-muramate 1-phosphate uridylyltransferase: BAY15_1128.

## Reaction sequence 5
1. alpha-D-Glucose => alpha-D-Glucose 6-phosphate. ATP + alpha-D-Glucose <=> ADP + alpha-D-Glucose 6-phosphate (R01786, EC 2.7.1.2). Catalysed by glucokinase: BAY15_1593, BAY15_1758, BAY15_3178.
2. alpha-D-Glucose 6-phosphate => D-Glucose 1-phosphate. D-Glucose 1-phosphate <=> alpha-D-Glucose 6-phosphate (R00959, EC 5.4.2.2). Catalysed by phosphomannomutase / phosphoglucomutase: BAY15_0499, BAY15_0721.
3. D-Glucose 1-phosphate => UDP-glucose. UTP + D-Glucose 1-phosphate <=> Diphosphate + UDP-glucose (R00289, EC 2.7.7.9). Catalysed by UTP--glucose-1-phosphate uridylyltransferase: BAY15_1703.

## Reaction sequence 6
1. D-Fructose 6-phosphate <=> D-Mannose 6-phosphate. D-Mannose 6-phosphate <=> D-Fructose 6-phosphate (R00772, EC 5.3.1.8). Catalysed by mannose-1-phosphate guanylyltransferase / mannose-6-phosphate isomerase: BAY15_0720.
2. D-Mannose 6-phosphate <=> D-Mannose 1-phosphate (R01818, EC 5.4.2.8). Catalysed by phosphomannomutase / phosphoglucomutase: BAY15_0499, BAY15_0721.
3. D-Mannose 1-phosphate => GDP-mannose. GTP + D-Mannose 1-phosphate <=> Diphosphate + GDP-mannose (R00885, EC 2.7.7.13). Catalysed by mannose-1-phosphate guanylyltransferase / mannose-6-phosphate isomerase: BAY15_0720.

## Reaction sequence 7
1. UDP-glucose => UDP-glucuronate. UDP-glucose + H2O + 2 NAD+ <=> UDP-glucuronate + 2 NADH + 2 H+ (R00286, EC 1.1.1.22). Catalysed by UDPglucose 6-dehydrogenase: BAY15_2363.
2. UDP-glucuronate <=> UDP-D-galacturonate (R01385, EC 5.1.3.6). Catalysed by UDP-glucuronate 4-epimerase: BAY15_0030.

## Reaction sequence 8 (genes listed for only part of it)
1. UDP-N-acetyl-alpha-D-glucosamine => UDP-N-acetyl-2-amino-2-deoxy-D-glucuronate. UDP-N-acetyl-alpha-D-glucosamine + 2 NAD+ + H2O <=> UDP-N-acetyl-2-amino-2-deoxy-D-glucuronate + 2 NADH + 2 H+ (R00421, EC 1.1.1.136). Catalysed by UDP-N-acetyl-D-glucosamine/UDP-N-acetyl-D-galactosamine dehydrogenase: BAY15_1520.
2. UDP-N-acetyl-2-amino-2-deoxy-D-glucuronate <=> UDP-N-acetyl-D-galactosaminuronic acid. Reaction R08706. No gene is listed for this step.
3. From the substrate of step 1: UDP-N-acetyl-alpha-D-glucosamine <=> UDP-N-acetyl-D-galactosamine. Reaction R00418. No gene is listed for this step.
4. UDP-N-acetyl-D-galactosamine => UDP-N-acetyl-D-galactosaminuronic acid. UDP-N-acetyl-D-galactosamine + 2 NAD+ + H2O <=> UDP-N-acetyl-D-galactosaminuronic acid + 2 NADH + 2 H+ (R06894, EC 1.1.1.-). Catalysed by UDP-N-acetyl-D-glucosamine/UDP-N-acetyl-D-galactosamine dehydrogenase: BAY15_1520.

## Further reactions
  UDP-glucuronate => UDP-D-xylose. UDP-glucuronate <=> UDP-D-xylose + CO2 (R01384, EC 4.1.1.35). Catalysed by UDP-glucuronate decarboxylase: BAY15_0729.
  alpha-D-Glucose 6-phosphate <=> D-Fructose 6-phosphate (R13199, EC 5.3.1.9). Catalysed by glucose-6-phosphate isomerase: BAY15_1584.
  N-Acetyl-D-glucosamine => N-Acetyl-alpha-D-glucosamine 1-phosphate. N-Acetyl-D-glucosamine + ATP <=> N-Acetyl-alpha-D-glucosamine 1-phosphate + ADP (R08968, EC 2.7.1.162, 2.7.1.-). Catalysed by N-acetylmuramate 1-kinase: BAY15_1129.
  D-Fructose => D-Fructose 6-phosphate. ATP + D-Fructose <=> ADP + D-Fructose 6-phosphate (R00760, EC 2.7.1.4). Catalysed by fructokinase: BAY15_1765.

The pathway described above: Biosynthesis of nucleotide sugars - Stenotrophomonas rhizophila
KEGG pathway srh01250
Class: Pathway map

## Modules complete in this genome
  CMP-KDO biosynthesis, ribulose-5P => CMP-KDO (M00063)
  UDP-Glc biosynthesis, Glc => UDP-Glc (M00549)
  dTDP-L-Rha biosynthesis, Glc-1P => dTDP-L-Rha (M00793)
  UDP-GlcNAc biosynthesis, prokaryotes, Fru-6P => UDP-GlcNAc (M00909)
  UDP-MurNAc biosynthesis, Fru-6P => UDP-MurNAc (M00995)
  UDP-GlcA/GalA biosynthesis, UDP-Glc => UDP-GlcA => UDP-GalA (M00999)
  UDP-MurNAc biosynthesis, anhMurNAc => UDP-MurNAc (M00996)
  GDP-Man biosynthesis, Fru-6P => GDP-Man (M01000)
